A KEGG organism pathway
Organism: Armigeres subalbatus (Eukaryotes > Animals > Insects > Diptera)
Derived from the reference map by orthology, which does not show that the pathway is active here.

Reaction sequence 1
(1) Glycine => 5-Aminolevulinate. Succinyl-CoA + Glycine <=> 5-Aminolevulinate + CoA + CO2 (R00830, EC 2.3.1.37). Catalysed by 5-aminolevulinate synthase: Alas (134223794).
(2) 5-Aminolevulinate => Porphobilinogen. 2 5-Aminolevulinate <=> Porphobilinogen + 2 H2O (R00036, EC 4.2.1.24). Catalysed by porphobilinogen synthase: 134223541.
(3) Porphobilinogen => Hydroxymethylbilane. 4 Porphobilinogen + H2O <=> Hydroxymethylbilane + 4 Ammonia (R00084, EC 2.5.1.61). Catalysed by hydroxymethylbilane synthase: l(3)02640 (134227531).
(4) Hydroxymethylbilane => Uroporphyrinogen III. Hydroxymethylbilane <=> Uroporphyrinogen III + H2O (R03165, EC 4.2.1.75). Catalysed by uroporphyrinogen-III synthase: 134217737.
(5) Uroporphyrinogen III => Coproporphyrinogen III. Uroporphyrinogen III <=> Coproporphyrinogen III + 4 CO2 (R03197, EC 4.1.1.37). Catalysed by uroporphyrinogen decarboxylase: Urod (134223905).
(6) Coproporphyrinogen III => Protoporphyrinogen IX. Coproporphyrinogen III + Oxygen <=> Protoporphyrinogen IX + 2 CO2 + 2 H2O (R03220, EC 1.3.3.3). Catalysed by coproporphyrinogen III oxidase: Coprox (134226356).
(7) Protoporphyrinogen IX => Protoporphyrin. Protoporphyrinogen IX + 3 Oxygen <=> Protoporphyrin + 3 Hydrogen peroxide (R03222, EC 1.3.3.4). Catalysed by protoporphyrinogen/coproporphyrinogen III oxidase: Ppox (134208281).
(8) Protoporphyrin => Heme. Protoporphyrin + Fe2+ <=> Heme + 2 H+ (R00310, EC 4.98.1.1). Catalysed by protoporphyrin/coproporphyrin ferrochelatase: FeCH (134208266).

Reaction sequence 2 (genes listed for only part of it)
(1) 4-Hydroxybenzoate + all-trans-Polyprenyl diphosphate => 4-Hydroxy-3-polyprenylbenzoate. all-trans-Polyprenyl diphosphate + 4-Hydroxybenzoate <=> 4-Hydroxy-3-polyprenylbenzoate + Diphosphate (R05000, EC 2.5.1.39). Catalysed by 4-hydroxybenzoate polyprenyltransferase: Coq2 (134203989).
(2) 4-Hydroxy-3-polyprenylbenzoate => 3,4-Dihydroxy-5-polyprenylbenzoate. 4-Hydroxy-3-polyprenylbenzoate + 2 Reduced [2Fe-2S] ferredoxin + Oxygen + 2 H+ <=> 3,4-Dihydroxy-5-polyprenylbenzoate + 2 Oxidized [2Fe-2S] ferredoxin + H2O (R08770, EC 1.14.15.45). Catalysed by 4-hydroxy-3-polyprenylbenzoate 5-hydroxylase / 2-methoxy-6-polyprenylphenol 4-hydroxylase: Coq6 (134207741).
(3) 3,4-Dihydroxy-5-polyprenylbenzoate => 3-Methoxy-4-hydroxy-5-polyprenylbenzoate. 3,4-Dihydroxy-5-polyprenylbenzoate + S-Adenosyl-L-methionine <=> 3-Methoxy-4-hydroxy-5-polyprenylbenzoate + S-Adenosyl-L-homocysteine (R08771, EC 2.1.1.114). Catalysed by polyprenyldihydroxybenzoate methyltransferase / 3-demethylubiquinol 3-O-methyltransferase: 134219943, 134219951.
(4) 3-Methoxy-4-hydroxy-5-polyprenylbenzoate => 2-Polyprenyl-6-methoxyphenol. 3-Methoxy-4-hydroxy-5-polyprenylbenzoate <=> 2-Polyprenyl-6-methoxyphenol + CO2 (R08772, EC 4.1.1.130). Catalysed by 4-hydroxy-3-methoxy-5-polyprenylbenzoate decarboxylase: Coq4 (134211068).
(5) 2-Polyprenyl-6-methoxyphenol => 2-Methoxy-6-all-trans-polyprenyl-1,4-benzoquinol. 2-Polyprenyl-6-methoxyphenol + 2 Reduced [2Fe-2S] ferredoxin + Oxygen + 2 H+ <=> 2-Methoxy-6-all-trans-polyprenyl-1,4-benzoquinol + 2 Oxidized [2Fe-2S] ferredoxin + H2O (R13426, EC 1.14.15.46). Catalysed by 4-hydroxy-3-polyprenylbenzoate 5-hydroxylase / 2-methoxy-6-polyprenylphenol 4-hydroxylase: Coq6.
(6) 2-Methoxy-6-all-trans-polyprenyl-1,4-benzoquinol => 5-Methoxy-2-methyl-3-(all-trans-polyprenyl)benzene-1,4-diol. S-Adenosyl-L-methionine + 2-Methoxy-6-all-trans-polyprenyl-1,4-benzoquinol <=> S-Adenosyl-L-homocysteine + 5-Methoxy-2-methyl-3-(all-trans-polyprenyl)benzene-1,4-diol (R09737, EC 2.1.1.201). Catalysed by 2-methoxy-6-polyprenyl-1,4-benzoquinol methylase: 134225349.
(7) 5-Methoxy-2-methyl-3-(all-trans-polyprenyl)benzene-1,4-diol => 2-Polyprenyl-3-methyl-6-methoxy-1,4-benzoquinone. Reaction R13456. No gene is listed for this step.
(8) 2-Polyprenyl-3-methyl-6-methoxy-1,4-benzoquinone => 2-Polyprenyl-3-methyl-5-hydroxy-6-methoxy-1,4-benzoquinone. 2-Polyprenyl-3-methyl-6-methoxy-1,4-benzoquinone + NADH + Oxygen <=> 2-Polyprenyl-3-methyl-5-hydroxy-6-methoxy-1,4-benzoquinone + NAD+ + H2O (R13408, EC 1.14.13.253). Catalysed by 3-demethoxyubiquinone 3-hydroxylase (NADH): Coq7 (134207979).
(9) 2-Polyprenyl-3-methyl-5-hydroxy-6-methoxy-1,4-benzoquinone => Ubiquinone. 2-Polyprenyl-3-methyl-5-hydroxy-6-methoxy-1,4-benzoquinone + S-Adenosyl-L-methionine <=> Ubiquinone + S-Adenosyl-L-homocysteine (R08781, EC 2.1.1.64). Catalysed by polyprenyldihydroxybenzoate methyltransferase / 3-demethylubiquinol 3-O-methyltransferase: 134219943, 134219951.

Reaction sequence 3
(1) IMP => N6-(1,2-Dicarboxyethyl)-AMP. GTP + IMP + L-Aspartate <=> GDP + Orthophosphate + N6-(1,2-Dicarboxyethyl)-AMP (R01135, EC 6.3.4.4). Catalysed by adenylosuccinate synthase: Adss (134205047).
(2) N6-(1,2-Dicarboxyethyl)-AMP => AMP. N6-(1,2-Dicarboxyethyl)-AMP <=> Fumarate + AMP (R01083, EC 4.3.2.2). Catalysed by adenylosuccinate lyase: 134219710.
(3) AMP => ADP. ATP + AMP <=> 2 ADP (R00127, EC 2.7.4.3). Catalysed by adenylate kinase: Ak1 (134213293), Ak2 (134217966), 134219870; adenylate kinase: 134203597, 134216771. Alternatively: Nucleoside triphosphate + AMP <=> NDP + ADP (R00333, EC 2.7.4.10). Catalysed by nucleoside-triphosphate--adenylate kinase: Ak3 (134216446).
(4) ADP => ATP. ATP + NDP <=> ADP + Nucleoside triphosphate (R00331, EC 2.7.4.6). Catalysed by nucleoside-diphosphate kinase: awd (134210633), nmdyn-D7 (134215985), 134227375.

Reaction sequence 4
(1) UMP <=> UDP. ATP + UMP <=> ADP + UDP (R00158, EC 2.7.4.14). Catalysed by UMP-CMP kinase: Dak1 (134219427).
(2) UDP <=> UTP. ATP + UDP <=> ADP + UTP (R00156, EC 2.7.4.6). Catalysed by nucleoside-diphosphate kinase: awd, nmdyn-D7, 134227375.
(3) UTP => CTP. ATP + UTP + Ammonia <=> ADP + Orthophosphate + CTP (R00571, EC 6.3.4.2). Catalysed by CTP synthase: Ctps (134212436). Alternatively: ATP + UTP + L-Glutamine + H2O <=> ADP + Orthophosphate + CTP + L-Glutamate (R00573, EC 6.3.4.2). Catalysed by CTP synthase: Ctps.
(4) CTP <=> CDP. ATP + CDP <=> ADP + CTP (R00570, EC 2.7.4.6). Catalysed by nucleoside-diphosphate kinase: awd, nmdyn-D7, 134227375.

Reaction sequence 5
(1) Tetrahydrofolate => 5,10-Methylenetetrahydrofolate. 5,10-Methylenetetrahydrofolate + Glycine + H2O <=> Tetrahydrofolate + L-Serine (R00945, EC 2.1.2.1). Catalysed by glycine hydroxymethyltransferase: Shmt (134205813).
(2) 5,10-Methylenetetrahydrofolate <=> 5,10-Methenyltetrahydrofolate. 5,10-Methylenetetrahydrofolate + NADP+ <=> 5,10-Methenyltetrahydrofolate + NADPH (R01220, EC 1.5.1.5). Catalysed by methylenetetrahydrofolate dehydrogenase (NADP+) / methenyltetrahydrofolate cyclohydrolase / formyltetrahydrofolate synthetase: pug (134205123). Alternatively: 5,10-Methylenetetrahydrofolate + NAD+ <=> 5,10-Methenyltetrahydrofolate + NADH (R01218, EC 1.5.1.15). Catalysed by methylenetetrahydrofolate dehydrogenase(NAD+) / 5,10-methenyltetrahydrofolate cyclohydrolase: Nmdmc (134225137).
(3) 5,10-Methenyltetrahydrofolate <=> 10-Formyltetrahydrofolate. 5,10-Methenyltetrahydrofolate + H2O <=> 10-Formyltetrahydrofolate + H+ (R01655, EC 3.5.4.9). Catalysed by methylenetetrahydrofolate dehydrogenase (NADP+) / methenyltetrahydrofolate cyclohydrolase / formyltetrahydrofolate synthetase: pug; methylenetetrahydrofolate dehydrogenase(NAD+) / 5,10-methenyltetrahydrofolate cyclohydrolase: Nmdmc.
(4) 10-Formyltetrahydrofolate => Tetrahydrofolate. Tetrahydrofolate + Formate + ATP <=> ADP + Orthophosphate + 10-Formyltetrahydrofolate (R00943, EC 6.3.4.3). Catalysed by methylenetetrahydrofolate dehydrogenase (NADP+) / methenyltetrahydrofolate cyclohydrolase / formyltetrahydrofolate synthetase: pug.

Reaction sequence 6
(1) Pantothenate => D-4'-Phosphopantothenate. ATP + Pantothenate <=> ADP + D-4'-Phosphopantothenate (R03018, EC 2.7.1.33). Catalysed by type II pantothenate kinase: fbl (134225032), 134226773.
(2) D-4'-Phosphopantothenate => (R)-4'-Phosphopantothenoyl-L-cysteine. ATP + D-4'-Phosphopantothenate + L-Cysteine <=> AMP + Diphosphate + (R)-4'-Phosphopantothenoyl-L-cysteine (R04230, EC 6.3.2.51). Catalysed by phosphopantothenate---cysteine ligase (ATP): Ppcs (134222661).
(3) (R)-4'-Phosphopantothenoyl-L-cysteine => Pantetheine 4'-phosphate. (R)-4'-Phosphopantothenoyl-L-cysteine <=> Pantetheine 4'-phosphate + CO2 (R03269, EC 4.1.1.36). Catalysed by phosphopantothenoylcysteine decarboxylase: 134204590, 134205010, 134209412, Ppcdc (134226458).
(4) Pantetheine 4'-phosphate => Dephospho-CoA. ATP + Pantetheine 4'-phosphate <=> Diphosphate + Dephospho-CoA (R03035, EC 2.7.7.3). Catalysed by phosphopantetheine adenylyltransferase / dephospho-CoA kinase: Ppat-Dpck (134208285).
(5) Dephospho-CoA => CoA. ATP + Dephospho-CoA <=> ADP + CoA (R00130, EC 2.7.1.24). Catalysed by phosphopantetheine adenylyltransferase / dephospho-CoA kinase: Ppat-Dpck.

Reaction sequence 7
(1) GTP => (8S)-3',8-Cyclo-7,8-dihydroguanosine 5'-triphosphate. GTP + S-Adenosyl-L-methionine + Reduced acceptor <=> (8S)-3',8-Cyclo-7,8-dihydroguanosine 5'-triphosphate + 5'-Deoxyadenosine + L-Methionine + Acceptor (R09394, EC 4.1.99.22). Catalysed by GTP 3',8-cyclase / cyclic pyranopterin monophosphate synthase: Mocs1 (134210605).
(2) (8S)-3',8-Cyclo-7,8-dihydroguanosine 5'-triphosphate => Precursor Z. (8S)-3',8-Cyclo-7,8-dihydroguanosine 5'-triphosphate + H2O <=> Precursor Z + Diphosphate (R11372, EC 4.6.1.17). Catalysed by GTP 3',8-cyclase / cyclic pyranopterin monophosphate synthase: Mocs1.
(3) Precursor Z => Molybdopterin. Precursor Z + 2 Thiocarboxy-[sulfur-carrier protein] <=> Molybdopterin + 2 Sulfur-carrier protein (R09395, EC 2.8.1.12). Catalysed by molybdopterin synthase catalytic subunit: 134204910, Mocs2B (134206069).
(4) Molybdopterin => Adenylated molybdopterin. ATP + Molybdopterin <=> Diphosphate + Adenylated molybdopterin (R09726, EC 2.7.7.75). Catalysed by gephyrin: cin (134226214).
(5) Adenylated molybdopterin => Molybdoenzyme molybdenum cofactor. Adenylated molybdopterin + Molybdate <=> Molybdoenzyme molybdenum cofactor + AMP + H2O (R09735, EC 2.10.1.1). Catalysed by gephyrin: cin.

Reaction sequence 8
(1) Octanoyl-[acp] => [Glycine cleavage system H]-N6-octanoyl-L-lysine. Octanoyl-[acp] + Glycine cleavage system H <=> [Glycine cleavage system H]-N6-octanoyl-L-lysine + Acyl-carrier protein (R12428, EC 2.3.1.181). Catalysed by lipoyl(octanoyl) transferase 2: Lipt2 (134206875).
(2) [Glycine cleavage system H]-N6-octanoyl-L-lysine => Dihydrolipoylprotein. [Glycine cleavage system H]-N6-octanoyl-L-lysine + [Fe-S] cluster scaffold protein carrying a [4Fe-4S]2+ cluster + 2 S-Adenosyl-L-methionine + 2 Reduced [2Fe-2S] ferredoxin + 8 H+ <=> Dihydrolipoylprotein + [Fe-S] cluster scaffold protein + 2 Hydrogen sulfide + 4 Fe2+ + 2 L-Methionine + 2 5'-Deoxyadenosine + 2 Oxidized [2Fe-2S] ferredoxin (R12424, EC 2.8.1.8). Catalysed by lipoyl synthase: Las (134220749).
(3) Dihydrolipoylprotein => Enzyme N6-(dihydrolipoyl)lysine. Dihydrolipoylprotein + Lipoyl-carrier protein E2 <=> Glycine cleavage system H + Enzyme N6-(dihydrolipoyl)lysine (R12432, EC 2.3.1.204). Catalysed by lipoyltransferase 1: 134202921, Lipt1 (134204739), 134227097.

Reaction sequence 9
(1) L-Glutamate => gamma-L-Glutamyl-L-cysteine. ATP + L-Glutamate + L-Cysteine <=> ADP + Orthophosphate + gamma-L-Glutamyl-L-cysteine (R00894, EC 6.3.2.2). Catalysed by glutamate---cysteine ligase catalytic subunit: Gclc (134226020); glutamate---cysteine ligase regulatory subunit: Gclm (134224182).
(2) gamma-L-Glutamyl-L-cysteine => Glutathione. ATP + gamma-L-Glutamyl-L-cysteine + Glycine <=> ADP + Orthophosphate + Glutathione (R00497, EC 6.3.2.3). Catalysed by glutathione synthase: 134205629.

Reaction sequence 10 (genes listed for only part of it)
(1) D-Glucose 1-phosphate => UDP-glucose. UTP + D-Glucose 1-phosphate <=> Diphosphate + UDP-glucose (R00289, EC 2.7.7.9). Catalysed by UTP--glucose-1-phosphate uridylyltransferase: 134203699, 134225754.
(2) UDP-glucose => UDP-glucuronate. UDP-glucose + H2O + 2 NAD+ <=> UDP-glucuronate + 2 NADH + 2 H+ (R00286, EC 1.1.1.22). Catalysed by UDPglucose 6-dehydrogenase: sgl (134211307).
(3) UDP-glucuronate => beta-D-Glucuronoside. UDP-glucuronate + ROH <=> UDP + beta-D-Glucuronoside (R01383, EC 2.4.1.17). Catalysed by glucuronosyltransferase: 134205185, 134205186, 134208781, 134211584, 134212917, 134213193, 134213676, 134213678, 134215337, 134215338, 134215339, 134215638, 134215848, 134217064, 134217065, 134217066, 134217069, 134217070, 134217072, 134218152, 134218456, 134218457, 134221388, 134226717, 134227580.
(4) beta-D-Glucuronoside => D-Glucuronate. H2O + beta-D-Glucuronoside <=> D-Glucuronate + Alcohol (R01478, EC 3.2.1.31). Catalysed by beta-glucuronidase: 134224803.
(5) D-Glucuronate => L-Gulonate. L-Gulonate + NADP+ <=> D-Glucuronate + NADPH + H+ (R01481, EC 1.1.1.2). Catalysed by alcohol dehydrogenase (NADP+): 134205051.
(6) L-Gulonate => L-Gulono-1,4-lactone. L-Gulono-1,4-lactone + H2O <=> L-Gulonate (R02933, EC 3.1.1.17). Catalysed by gluconolactonase: 134203416, 134204685, 134216263, 134226896.
(7) L-Gulono-1,4-lactone => Ascorbate. Reaction R03184 then R00647 or R10053. No gene is listed for this step.

Reaction sequence 11
(1) L-Glutamine => Carbamoyl phosphate. 2 ATP + L-Glutamine + HCO3- + H2O <=> 2 ADP + Orthophosphate + L-Glutamate + Carbamoyl phosphate (R00575, EC 6.3.5.5). Catalysed by carbamoyl-phosphate synthase / aspartate carbamoyltransferase / dihydroorotase: rudimentary (134205749).
(2) Carbamoyl phosphate => N-Carbamoyl-L-aspartate. Carbamoyl phosphate + L-Aspartate <=> Orthophosphate + N-Carbamoyl-L-aspartate (R01397, EC 2.1.3.2). Catalysed by carbamoyl-phosphate synthase / aspartate carbamoyltransferase / dihydroorotase: rudimentary.
(3) N-Carbamoyl-L-aspartate => (S)-Dihydroorotate. (S)-Dihydroorotate + H2O <=> N-Carbamoyl-L-aspartate (R01993, EC 3.5.2.3). Catalysed by carbamoyl-phosphate synthase / aspartate carbamoyltransferase / dihydroorotase: rudimentary.
(4) (S)-Dihydroorotate => Orotate. (S)-Dihydroorotate + Quinone <=> Orotate + Hydroquinone (R01868, EC 1.3.5.2). Catalysed by dihydroorotate dehydrogenase: Dhod (134226342).
(5) Orotate + 5-Phospho-alpha-D-ribose 1-diphosphate => Orotidine 5'-phosphate. Orotidine 5'-phosphate + Diphosphate <=> Orotate + 5-Phospho-alpha-D-ribose 1-diphosphate (R01870, EC 2.4.2.10). Catalysed by uridine monophosphate synthetase: r-l (134227797).
(6) Orotidine 5'-phosphate => UMP. Orotidine 5'-phosphate <=> UMP + CO2 (R00965, EC 4.1.1.23). Catalysed by uridine monophosphate synthetase: r-l.

Reaction sequence 12 (genes listed for only part of it)
(1) L-Glutamyl-tRNA(Glu) => (S)-4-Amino-5-oxopentanoate. Reaction R04109. No gene is listed for this step.
(2) (S)-4-Amino-5-oxopentanoate => 5-Aminolevulinate. Reaction R02272. No gene is listed for this step.
(3) 5-Aminolevulinate => Porphobilinogen. Reaction R00036 (134223541), as in step 2 of reaction sequence 1.
(4) Porphobilinogen => Hydroxymethylbilane. Reaction R00084 (l(3)02640), as in step 3 of reaction sequence 1.
(5) Hydroxymethylbilane => Uroporphyrinogen III. Reaction R03165 (134217737), as in step 4 of reaction sequence 1.
(6) Uroporphyrinogen III => Coproporphyrinogen III. Reaction R03197 (Urod), as in step 5 of reaction sequence 1.
(7) Coproporphyrinogen III => Coproporphyrin III. Coproporphyrinogen III + 3 Oxygen <=> Coproporphyrin III + 3 Hydrogen peroxide (R04178, EC 1.3.3.15). Catalysed by protoporphyrinogen/coproporphyrinogen III oxidase: Ppox.
(8) Coproporphyrin III => Fe-coproporphyrin III. Fe-coproporphyrin III + 2 H+ <=> Coproporphyrin III + Fe2+ (R11329, EC 4.99.1.9). Catalysed by protoporphyrin/coproporphyrin ferrochelatase: FeCH.
(9) Fe-coproporphyrin III => Heme. Reaction R11522. No gene is listed for this step.

Reaction sequence 13 (genes listed for only part of it)
(1) L-Tryptophan => L-Formylkynurenine. L-Tryptophan + Oxygen <=> L-Formylkynurenine (R00678, EC 1.13.11.11). Catalysed by tryptophan 2,3-dioxygenase: vermilion (134226809).
(2) L-Formylkynurenine => L-Kynurenine. L-Formylkynurenine + H2O <=> Formate + L-Kynurenine (R01959, EC 3.5.1.9). Catalysed by arylformamidase: 134218143.
(3) L-Kynurenine => 3-Hydroxy-L-kynurenine. L-Kynurenine + Oxygen + NADPH + H+ <=> 3-Hydroxy-L-kynurenine + NADP+ + H2O (R01960, EC 1.14.13.9). Catalysed by kynurenine 3-monooxygenase: cn (134210802).
(4) 3-Hydroxy-L-kynurenine => 3-Hydroxyanthranilate. Reaction R02668. No gene is listed for this step.
(5) 3-Hydroxyanthranilate => 2-Amino-3-carboxymuconate semialdehyde. Reaction R02665. No gene is listed for this step.
(6) 2-Amino-3-carboxymuconate semialdehyde => Quinolinate. Quinolinate + H2O <=> 2-Amino-3-carboxymuconate semialdehyde (R04293). Non-enzymatic.
(7) Quinolinate => Nicotinate D-ribonucleotide. Reaction R03348. No gene is listed for this step.
(8) Nicotinate D-ribonucleotide => Deamino-NAD+. ATP + Nicotinate D-ribonucleotide <=> Diphosphate + Deamino-NAD+ (R03005, EC 2.7.7.1, 2.7.7.18). Catalysed by nicotinamide mononucleotide adenylyltransferase: Nmnat (134213885).
(9) Deamino-NAD+ => NAD+. ATP + Deamino-NAD+ + L-Glutamine + H2O <=> AMP + Diphosphate + NAD+ + L-Glutamate (R00257, EC 6.3.5.1). Catalysed by NAD+ synthase (glutamine-hydrolysing): Nadsyn (134207793).

Reaction sequence 14
(1) Octanoyl-[acp] => [Lipoyl-carrier protein E2]-N6-octanoyl-L-lysine. Octanoyl-[acp] + Lipoyl-carrier protein E2 <=> [Lipoyl-carrier protein E2]-N6-octanoyl-L-lysine + Acyl-carrier protein (R12427, EC 2.3.1.181). Catalysed by lipoyltransferase 1: 134202921, Lipt1, 134227097.
(2) [Lipoyl-carrier protein E2]-N6-octanoyl-L-lysine => Enzyme N6-(dihydrolipoyl)lysine. [Lipoyl-carrier protein E2]-N6-octanoyl-L-lysine + [Fe-S] cluster scaffold protein carrying a [4Fe-4S]2+ cluster + 2 S-Adenosyl-L-methionine + 2 Reduced [2Fe-2S] ferredoxin + 8 H+ <=> Enzyme N6-(dihydrolipoyl)lysine + [Fe-S] cluster scaffold protein + 2 Hydrogen sulfide + 4 Fe2+ + 2 L-Methionine + 2 5'-Deoxyadenosine + 2 Oxidized [2Fe-2S] ferredoxin (R12423, EC 2.8.1.8). Catalysed by lipoyl synthase: Las.
(3) From the substrate of step 1: Octanoyl-[acp] => [Glycine cleavage system H]-N6-octanoyl-L-lysine. Reaction R12428 (Lipt2), as in step 1 of reaction sequence 8.
(4) [Glycine cleavage system H]-N6-octanoyl-L-lysine => Dihydrolipoylprotein. Reaction R12424 (Las), as in step 2 of reaction sequence 8.

Further reactions
L-Glutamate => L-Glutamyl-tRNA(Glu). tRNA(Glu) + L-Glutamate + ATP <=> L-Glutamyl-tRNA(Glu) + Diphosphate + AMP (R05578, EC 6.1.1.17). Catalysed by glutamyl-tRNA synthetase: GluRS-m (134224877); bifunctional glutamyl/prolyl-tRNA synthetase: GluProRS (134204876).
Malonyl-[acp] methyl ester => 3-Ketoglutaryl-[acp] methyl ester. Malonyl-[acp] methyl ester + Malonyl-[acyl-carrier protein] <=> 3-Ketoglutaryl-[acp] methyl ester + CO2 + Acyl-carrier protein (R10115, EC 2.3.1.179). Catalysed by 3-oxoacyl-[acyl-carrier-protein] synthase II: 134222694.
Glutaryl-[acp] methyl ester => 3-Ketopimeloyl-[acp] methyl ester. Glutaryl-[acp] methyl ester + Malonyl-[acyl-carrier protein] <=> 3-Ketopimeloyl-[acp] methyl ester + CO2 + Acyl-carrier protein (R10119, EC 2.3.1.179). Catalysed by 3-oxoacyl-[acyl-carrier-protein] synthase II: 134222694.
FMN => FAD. ATP + FMN <=> Diphosphate + FAD (R00161, EC 2.7.7.2). Catalysed by FAD synthetase: Flad2 (134211822).
5-Methoxy-2-methyl-3-(all-trans-polyprenyl)benzene-1,4-diol => 3-Demethylubiquinol. 5-Methoxy-2-methyl-3-(all-trans-polyprenyl)benzene-1,4-diol + Reduced acceptor + Oxygen <=> 3-Demethylubiquinol + Acceptor + H2O (R12067, EC 1.14.99.60). Catalysed by 3-demethoxyubiquinol 3-hydroxylase: Coq7.
D-Fructose 6-phosphate => D-Mannose 6-phosphate. D-Mannose 6-phosphate <=> D-Fructose 6-phosphate (R00772, EC 5.3.1.8). Catalysed by mannose-6-phosphate isomerase: Mpi (134217635).
D-Mannose 6-phosphate <=> D-Mannose 1-phosphate (R01818, EC 5.4.2.8). Catalysed by phosphomannomutase: Pmm2 (134223424).
D-Mannose 1-phosphate => GDP-mannose. GTP + D-Mannose 1-phosphate <=> Diphosphate + GDP-mannose (R00885, EC 2.7.7.13). Catalysed by mannose-1-phosphate guanylyltransferase: Gmppa (134223257).
Dihydropteroate => Dihydrofolate. ATP + Dihydropteroate + L-Glutamate <=> ADP + Orthophosphate + Dihydrofolate (R02237, EC 6.3.2.17). Catalysed by folylpolyglutamate synthase: Fpgs1 (134224466).
Dihydrofolate <=> Tetrahydrofolate. Tetrahydrofolate + NAD+ <=> Dihydrofolate + NADH + H+ (R00936, EC 1.5.1.3). Catalysed by dihydrofolate reductase: Dhfr (134215995).
Dihydrofolate <=> Tetrahydrofolate. Tetrahydrofolate + NADP+ <=> Dihydrofolate + NADPH + H+ (R00939, EC 1.5.1.3). Catalysed by dihydrofolate reductase: Dhfr.
2-Oxo-3-hydroxy-4-phosphobutanoate <=> O-Phospho-4-hydroxy-L-threonine. O-Phospho-4-hydroxy-L-threonine + 2-Oxoglutarate <=> 2-Oxo-3-hydroxy-4-phosphobutanoate + L-Glutamate (R05085, EC 2.6.1.52). Catalysed by phosphoserine aminotransferase: 134226976.
Pyridoxine phosphate => Pyridoxal phosphate. Pyridoxine phosphate + Oxygen <=> Hydrogen peroxide + Pyridoxal phosphate (R00278, EC 1.4.3.5). Catalysed by pyridoxamine 5'-phosphate oxidase: 134219273.
Thiamin monophosphate => Thiamine. Thiamin monophosphate + H2O <=> Thiamine + Orthophosphate (R02135, EC 3.1.3.1). Catalysed by alkaline phosphatase: 134208298, 134208788, 134211323, 134217534, 134219702, 134223344, 134223346, 134223347, 134223348, 134223349, 134223350, 134224023, 134226909.
Thiamine => Thiamin diphosphate. ATP + Thiamine <=> AMP + Thiamin diphosphate (R00619, EC 2.7.6.2). Catalysed by thiamine pyrophosphokinase: 134213184, 134227335.
L-Valine <=> 3-Methyl-2-oxobutanoic acid. L-Valine + 2-Oxoglutarate <=> 3-Methyl-2-oxobutanoic acid + L-Glutamate (R01214, EC 2.6.1.42). Catalysed by branched-chain amino acid aminotransferase: 134203049, 134206740.
3-Aminopropanal => beta-Alanine. 3-Aminopropanal + NAD+ + H2O <=> beta-Alanine + NADH + H+ (R00904, EC 1.2.1.3). Catalysed by aldehyde dehydrogenase (NAD+): 134211511, 134213118, 134217272, 134217273, Aldh (134223851), 134227156.
7,8-Dihydroneopterin 3'-triphosphate => 7,8-Dihydroneopterin. 7,8-Dihydroneopterin 3'-triphosphate + 3 H2O <=> 7,8-Dihydroneopterin + 3 Orthophosphate (R04620, EC 3.1.3.1). Catalysed by alkaline phosphatase: 134208298, 134208788, 134211323, 134217534, 134219702, 134223344, 134223346, 134223347, 134223348, 134223349, 134223350, 134224023, 134226909.
Phylloquinol => Vitamin K1 epoxide. Gla protein + Vitamin K1 epoxide + H2O <=> Gla protein precursor + Phylloquinol + CO2 + Oxygen (R05144, EC 4.1.1.90). Catalysed by vitamin K-dependent gamma-carboxylase: 134214661.
Vitamin K1 epoxide => Phylloquinone. Phylloquinone + Oxidized dithiothreitol + H2O <=> Vitamin K1 epoxide + Dithiothreitol (R03511, EC 1.17.4.4). Catalysed by vitamin-K-epoxide reductase (warfarin-sensitive): 134217338.
Heme => Heme O. Heme + H2O + trans,trans-Farnesyl diphosphate <=> Heme O + Diphosphate (R07411, EC 2.5.1.141). Catalysed by heme o synthase: Cox10 (134216231).
Heme O => Heme A. Heme O + H2O + 2 Acceptor <=> Heme A + 2 Reduced acceptor (R07412, EC 1.17.99.9). Catalysed by heme a synthase: 134226586.
GTP => 7,8-Dihydroneopterin 3'-triphosphate. GTP + H2O <=> 7,8-Dihydroneopterin 3'-triphosphate + Formate (R00424, EC 3.5.4.16). Catalysed by GTP cyclohydrolase IA: Pu (134218410).
7,8-Dihydroneopterin 3'-triphosphate => 6-Pyruvoyltetrahydropterin. 7,8-Dihydroneopterin 3'-triphosphate <=> 6-Pyruvoyltetrahydropterin + Triphosphate (R04286, EC 4.2.3.12). Catalysed by 6-pyruvoyltetrahydropterin/6-carboxytetrahydropterin synthase: purple (134216594).
6-Pyruvoyltetrahydropterin => Tetrahydrobiopterin. Tetrahydrobiopterin + 2 NADP+ <=> 6-Pyruvoyltetrahydropterin + 2 NADPH + 2 H+ (R08208, EC 1.1.1.153). Catalysed by sepiapterin reductase: 134212263.
Menaquinol => 2,3-Epoxymenaquinone. 2,3-Epoxymenaquinone + Gla protein + H2O <=> Menaquinol + Gla protein precursor + CO2 + Oxygen (R09991, EC 4.1.1.90). Catalysed by vitamin K-dependent gamma-carboxylase: 134214661.
2,3-Epoxymenaquinone => Menaquinone. 2,3-Epoxymenaquinone + Dithiothreitol <=> Menaquinone + Oxidized dithiothreitol + H2O (R09992, EC 1.17.4.4). Catalysed by vitamin-K-epoxide reductase (warfarin-sensitive): 134217338.
NAD+ => NADP+. ATP + NAD+ <=> ADP + NADP+ (R00104, EC 2.7.1.23). Catalysed by NAD+ kinase: Nadk2 (134210556), 134223166.
Dihydrofolate <=> Folate. Dihydrofolate + NAD+ <=> Folate + NADH + H+ (R02235, EC 1.5.1.3). Catalysed by dihydrofolate reductase: Dhfr.
Folate => Tetrahydrofolate. Tetrahydrofolate + 2 NAD+ <=> Folate + 2 NADH + 2 H+ (R00937, EC 1.5.1.3). Catalysed by dihydrofolate reductase: Dhfr.
Tetrahydrofolate <=> THF-L-glutamate. ATP + Tetrahydrofolate + L-Glutamate <=> ADP + Orthophosphate + THF-L-glutamate (R00942, EC 6.3.2.17). Catalysed by folylpolyglutamate synthase: Fpgs1.
Folate => Tetrahydrofolate. Tetrahydrofolate + 2 NADP+ <=> Folate + 2 NADPH + 2 H+ (R00940, EC 1.5.1.3). Catalysed by dihydrofolate reductase: Dhfr.
Dihydrofolate <=> Folate. Dihydrofolate + NADP+ <=> Folate + NADPH + H+ (R02236, EC 1.5.1.3). Catalysed by dihydrofolate reductase: Dhfr.
Enzyme N6-(dihydrolipoyl)lysine <=> Enzyme N6-(lipoyl)lysine. Enzyme N6-(dihydrolipoyl)lysine + NAD+ <=> Enzyme N6-(lipoyl)lysine + NADH + H+ (R07618, EC 1.8.1.4). Catalysed by dihydrolipoyl dehydrogenase: 134226678.
Pyridoxal <=> Pyridoxal phosphate. Pyridoxal phosphate + H2O <=> Pyridoxal + Orthophosphate (R00173, EC 3.1.3.74). Catalysed by pyridoxal phosphate phosphatase PHOSPHO2: 134227926.
Pyridoxal <=> Pyridoxal phosphate. ATP + Pyridoxal <=> ADP + Pyridoxal phosphate (R00174, EC 2.7.1.35). Catalysed by pyridoxine kinase: 134211144.
L-Methionine => S-Adenosyl-L-methionine. Orthophosphate + Diphosphate + S-Adenosyl-L-methionine <=> ATP + L-Methionine + H2O (R00177, EC 2.5.1.6). Catalysed by S-adenosylmethionine synthetase: Sam-S (134213699).
Nicotinate => Nicotinate D-ribonucleotide. Nicotinate D-ribonucleotide + Diphosphate + ADP + Orthophosphate <=> Nicotinate + 5-Phospho-alpha-D-ribose 1-diphosphate + ATP + H2O + H+ (R01724, EC 6.3.4.21). Catalysed by nicotinate phosphoribosyltransferase: Naprt (134212654).
Pyridoxine <=> Pyridoxine phosphate. ATP + Pyridoxine <=> ADP + Pyridoxine phosphate (R01909, EC 2.7.1.35). Catalysed by pyridoxine kinase: 134211144.
Pyridoxine <=> Pyridoxine phosphate. Pyridoxine + Orthophosphate <=> Pyridoxine phosphate + H2O (R01911, EC 3.1.3.74). Catalysed by pyridoxal phosphate phosphatase PHOSPHO2: 134227926.
Retinol <=> Retinal. Retinol + NAD+ <=> Retinal + NADH + H+ (R02124, EC 1.1.1.105). Catalysed by all-trans-retinol dehydrogenase (NAD+): Ldsdh1 (134206078), 134212766, 134212809.
3-(4-Hydroxyphenyl)pyruvate => Homogentisate. 3-(4-Hydroxyphenyl)pyruvate + Oxygen <=> Homogentisate + CO2 (R02521, EC 1.13.11.27). Catalysed by 4-hydroxyphenylpyruvate dioxygenase: 134225580.
L-Cysteine => [Enzyme]-S-sulfanylcysteine. [Enzyme]-cysteine + L-Cysteine <=> [Enzyme]-S-sulfanylcysteine + L-Alanine (R07460, EC 2.8.1.7). Catalysed by cysteine desulfurase: Nfs1 (134213318).
Retinol <=> Retinal. Retinol + NADP+ <=> Retinal + NADPH + H+ (R08379, EC 1.1.1.300). Catalysed by retinol dehydrogenase 12: 134207603, 134211301, 134211302, 134214152, 134218261; retinol dehydrogenase 13: 134209317.
7,8-Dihydrobiopterin => Tetrahydrobiopterin. Tetrahydrobiopterin + NADP+ <=> 7,8-Dihydrobiopterin + NADPH + H+ (R11765, EC 1.5.1.3). Catalysed by dihydrofolate reductase: Dhfr.
THF-polyglutamate <=> THF-polyglutamate. ATP + THF-polyglutamate(n) + L-Glutamate <=> ADP + Orthophosphate + THF-polyglutamate(n+1) (R04241, EC 6.3.2.17). Catalysed by folylpolyglutamate synthase: Fpgs1.
THF-polyglutamate => Tetrahydrofolate. THF-polyglutamate + (n-1) H2O <=> Tetrahydrofolate + (n-1) L-Glutamate (R04242, EC 3.4.19.9). Catalysed by gamma-glutamyl hydrolase: 134209165.

The pathway described above: Biosynthesis of cofactors - Armigeres subalbatus
KEGG pathway asua01240
Class: Pathway map

Modules complete in this genome
Ubiquinone biosynthesis, eukaryotes, 4-hydroxybenzoate + polyprenyl-PP => ubiquinone (M00128)
Adenine ribonucleotide biosynthesis, IMP => ADP,ATP (M00049)
Pyrimidine ribonucleotide biosynthesis, UMP => UDP/UTP,CDP/CTP (M00052)
C1-unit interconversion, eukaryotes (M00141)
Glutathione biosynthesis, glutamate => glutathione (M00118)
Coenzyme A biosynthesis, pantothenate => CoA (M00120)
Heme biosynthesis, animals and fungi, glycine => heme (M00868)
Tetrahydrobiopterin biosynthesis, GTP => BH4 (M00842)
Lipoic acid biosynthesis, eukaryotes, octanoyl-ACP => dihydrolipoyl-H (M00882)
Lipoic acid biosynthesis, animals and bacteria, octanoyl-ACP => dihydrolipoyl-H => dihydrolipoyl-E2 (M00883)
Molybdenum cofactor biosynthesis, GTP => molybdenum cofactor (M00880)
